One subsystem of 1529.18 (emmamglass/ProbioticsAndWomensHealth), a genome-scale metabolic model of Clostridium cadaveris: 10 reactions and 13 genes.
The model file names no subsystems; reactions are grouped by the subsystem or pathway that their identifiers have in BiGG, VMH, KEGG or MetaCyc, so a group may be only a fragment of its pathway.
Gene identifiers with a prefix, such as acel:acsn021_07310, appear to be sequence matches in KEGG and can belong to other species.

1. 5-Amino-6-(5-Phosphoribitylamino)Uracil:Nadp+ 1'-Oxidoreductase, EC 1.1.1.193
   5-Amino-6--5-phosphoribitylaminouracil + NADP <-> NADPH + H+ + 5-Amino-6--5-phosphoribosylaminouracil  (cytosol)
   Genes: acel:acsn021_07310

2. 5-amino-6-(5-phosphoribitylamino)uracil phosphatase, EC 3.1.3.-, 3.1.3.104
   H2O + 5-Amino-6--5-phosphoribitylaminouracil -> 4--1-D-Ribitylamino-5-aminouracil + Phosphate  (cytosol)
   Genes: bco:Bcell_4192 or tap:GZ22_01095 or erm:EYR00_04730 or bql:LL3_03721 or mamp:MAMA39_06990 or csep:CP523_09405 or fpd:CTM68_09610

3. 5-amino-6-(D-ribitylamino)uracil butanedionetransferase, EC 2.5.1.78
   3-4-dihydroxy-2-butanone4-phosphate + 4--1-D-Ribitylamino-5-aminouracil -> 6-7-Dimethyl-8--1-D-ribityllumazine + 2 H2O + Phosphate + H+  (cytosol)
   Genes: acel:acsn021_07280

4. 6,7-Dimethyl-8-(1-D-ribityl)lumazine:6,7-dimethyl-8-(1-D-ribityl), EC 2.5.1.9
   H+ + 2 6-7-Dimethyl-8--1-D-ribityllumazine -> Riboflavin + 4--1-D-Ribitylamino-5-aminouracil  (cytosol)
   Genes: csh:Closa_3184

5. ATP:riboflavin 5'-phosphotransferase, EC 2.7.1.26
   Riboflavin + ATP <-> ADP + FMN  (cytosol)
   Genes: cbv:U729_2783 or sbr:SY1_23010

6. ATP:FMN adenylyltransferase, EC 2.7.7.2
   ATP + FMN -> PPi + FAD  (cytosol)
   Genes: cbv:U729_2783 or sbr:SY1_23010

7. Fmn Hydrolase, EC 3.1.3.-, 3.1.3.102, 3.1.3.2
   H2O + FMN -> Phosphate + H+ + Riboflavin  (cytosol)
   Genes: erm:EYR00_04730

8. 3,4-Dihydroxy-2-butanone 4-phosphate synthase, EC 4.1.99.12
   D-Ribulose5-phosphate -> Formate + H+ + 3-4-dihydroxy-2-butanone4-phosphate  (cytosol)
   Genes: eha:Ethha_0635

9. GTP 7,8-8,9-dihydrolase (diphosphate-forming), EC 3.5.4.25
   3 H2O + GTP -> PPi + Formate + 3 H+ + 2,5-Diamino-6-(5'-phosphoribosylamino)-4-pyrimidineone  (cytosol)
   Genes: eha:Ethha_0635

10. 2,5-Diamino-6-hydroxy-4-(5-phosphoribosylamino)-pyrimidine 2-aminohydrolase, EC 3.5.4.26
   2,5-Diamino-6-(5'-phosphoribosylamino)-4-pyrimidineone + H2O + H+ -> 5-Amino-6--5-phosphoribosylaminouracil + NH3  (cytosol)
   Genes: acel:acsn021_07310

Subsystem: Riboflavin metabolism